A KEGG organism pathway
Organism: Caloramator sp. E03 (Prokaryotes > Bacteria > Clostridia > Caloramator)
Projected from a reference pathway through KEGG orthologs, so not all of it need apply to this organism.

Reaction sequence 1:
Step 1: L-Glutamate => N-Acetyl-L-glutamate. Acetyl-CoA + L-Glutamate <=> CoA + N-Acetyl-L-glutamate (R00259, EC 2.3.1.1). Catalysed by glutamate N-acetyltransferase / amino-acid N-acetyltransferase: argJ (FDN13_12410).
Step 2: N-Acetyl-L-glutamate => N-Acetyl-L-glutamate 5-phosphate. ATP + N-Acetyl-L-glutamate <=> ADP + N-Acetyl-L-glutamate 5-phosphate (R02649, EC 2.7.2.8). Catalysed by acetylglutamate kinase: argB (FDN13_12400).
Step 3: N-Acetyl-L-glutamate 5-phosphate => N-Acetyl-L-glutamate 5-semialdehyde. N-Acetyl-L-glutamate 5-semialdehyde + Orthophosphate + NADP+ <=> N-Acetyl-L-glutamate 5-phosphate + NADPH + H+ (R03443, EC 1.2.1.38). Catalysed by N-acetyl-gamma-glutamyl-phosphate reductase: FDN13_12405.
Step 4: N-Acetyl-L-glutamate 5-semialdehyde => N-Acetylornithine. N-Acetylornithine + 2-Oxoglutarate <=> N-Acetyl-L-glutamate 5-semialdehyde + L-Glutamate (R02283, EC 2.6.1.11). Catalysed by acetylornithine/N-succinyldiaminopimelate aminotransferase: FDN13_12395.
Step 5: N-Acetylornithine => L-Ornithine. N-Acetylornithine + L-Glutamate <=> L-Ornithine + N-Acetyl-L-glutamate (R02282, EC 2.3.1.35). Catalysed by glutamate N-acetyltransferase / amino-acid N-acetyltransferase: argJ.

Reaction sequence 2:
Step 1: Oxaloacetate + Acetyl-CoA => Citrate. Citrate + CoA <=> Acetyl-CoA + H2O + Oxaloacetate (R00351, EC 2.3.3.3). Catalysed by citrate (Re)-synthase: FDN13_13050.
Step 2: Citrate => Isocitrate. Citrate <=> cis-Aconitate + H2O (R01325, EC 4.2.1.3). Catalysed by aconitate hydratase: FDN13_13045. Then: Isocitrate <=> cis-Aconitate + H2O (R01900, EC 4.2.1.3). Catalysed by aconitate hydratase: FDN13_13045. Alternatively: Citrate <=> Isocitrate (R01324, EC 4.2.1.3). Catalysed by aconitate hydratase: FDN13_13045.
Step 3: Isocitrate => 2-Oxoglutarate. Isocitrate + NAD+ <=> 2-Oxoglutarate + CO2 + NADH + H+ (R00709, EC 1.1.1.41). Catalysed by isocitrate dehydrogenase (NAD+): FDN13_13040.

Reaction sequence 3:
Step 1: 3-Methyl-2-oxobutanoic acid + Acetyl-CoA => alpha-Isopropylmalate. alpha-Isopropylmalate + CoA <=> Acetyl-CoA + 3-Methyl-2-oxobutanoic acid + H2O (R01213, EC 2.3.3.13). Catalysed by 2-isopropylmalate synthase: FDN13_10035, FDN13_10040.
Step 2: alpha-Isopropylmalate => (2R,3S)-3-Isopropylmalate. alpha-Isopropylmalate <=> 2-Isopropylmaleate + H2O (R03968, EC 4.2.1.33). Catalysed by 3-isopropylmalate/(R)-2-methylmalate dehydratase large subunit: leuC (FDN13_10045); 3-isopropylmalate/(R)-2-methylmalate dehydratase small subunit: leuD (FDN13_10050). Then: (2R,3S)-3-Isopropylmalate <=> 2-Isopropylmaleate + H2O (R04001, EC 4.2.1.33). Catalysed by 3-isopropylmalate/(R)-2-methylmalate dehydratase large subunit: leuC; 3-isopropylmalate/(R)-2-methylmalate dehydratase small subunit: leuD.
Step 3: (2R,3S)-3-Isopropylmalate => 4-Methyl-2-oxopentanoate. (2R,3S)-3-Isopropylmalate + NAD+ <=> (2S)-2-Isopropyl-3-oxosuccinate + NADH + H+ (R04426, EC 1.1.1.85). Catalysed by 3-isopropylmalate dehydrogenase: leuB (FDN13_10055). Then: 4-Methyl-2-oxopentanoate + CO2 <=> (2S)-2-Isopropyl-3-oxosuccinate (R01652). Non-enzymatic.

Reaction sequence 4 (genes listed for only part of it):
Step 1: Pyruvate + Thiamin diphosphate => 2-(alpha-Hydroxyethyl)thiamine diphosphate. Pyruvate + Thiamin diphosphate <=> 2-(alpha-Hydroxyethyl)thiamine diphosphate + CO2 (R00014, EC 2.2.1.6). Catalysed by acetolactate synthase I/II/III large subunit: ilvB (FDN13_10060), ilvB (FDN13_12135); acetolactate synthase I/III small subunit: ilvN (FDN13_10065).
Step 2: 2-(alpha-Hydroxyethyl)thiamine diphosphate + Enzyme N6-(lipoyl)lysine => [Dihydrolipoyllysine-residue acetyltransferase] S-acetyldihydrolipoyllysine + Thiamin diphosphate. Reaction R03270. No gene is listed for this step.
Step 3: [Dihydrolipoyllysine-residue acetyltransferase] S-acetyldihydrolipoyllysine => Acetyl-CoA + Enzyme N6-(dihydrolipoyl)lysine. Reaction R02569. No gene is listed for this step.
* Alternative to steps 1-3: Pyruvate => Acetyl-CoA. Pyruvate + CoA + NAD+ <=> Acetyl-CoA + CO2 + NADH + H+ (R00209, EC 1.2.1.104). Catalysed by dihydrolipoyl dehydrogenase: lpdA (FDN13_08415). Alternatively: 2 Reduced ferredoxin + Acetyl-CoA + CO2 + 2 H+ <=> 2 Oxidized ferredoxin + Pyruvate + CoA (R01196, EC 1.2.7.1, 1.2.7.11). Catalysed by pyruvate ferredoxin oxidoreductase alpha subunit: porA (FDN13_03550); pyruvate ferredoxin oxidoreductase beta subunit: FDN13_03545; pyruvate ferredoxin oxidoreductase delta subunit: FDN13_03555; pyruvate ferredoxin oxidoreductase gamma subunit: FDN13_03560; 2-oxoglutarate/2-oxoacid ferredoxin oxidoreductase subunit alpha: vorB (FDN13_11440); 2-oxoglutarate/2-oxoacid ferredoxin oxidoreductase subunit beta: FDN13_11445; pyruvate-ferredoxin/flavodoxin oxidoreductase: nifJ (FDN13_11345). Alternatively: Pyruvate + CoA + Oxidized flavodoxin <=> Acetyl-CoA + CO2 + Reduced flavodoxin (R10866, EC 1.2.8.1). Catalysed by pyruvate-ferredoxin/flavodoxin oxidoreductase: nifJ.
Step 4: Enzyme N6-(dihydrolipoyl)lysine => Enzyme N6-(lipoyl)lysine. Enzyme N6-(dihydrolipoyl)lysine + NAD+ <=> Enzyme N6-(lipoyl)lysine + NADH + H+ (R07618, EC 1.8.1.4). Catalysed by dihydrolipoyl dehydrogenase: lpdA.

Reaction sequence 5 (genes listed for only part of it):
Step 1: Pyruvate => (S)-2-Acetolactate. (S)-2-Acetolactate + CO2 <=> 2 Pyruvate (R00226, EC 2.2.1.6). Catalysed by acetolactate synthase I/II/III large subunit: ilvB; acetolactate synthase I/III small subunit: ilvN.
Step 2: (S)-2-Acetolactate <=> 3-Hydroxy-3-methyl-2-oxobutanoic acid (R05071, EC 1.1.1.86). Catalysed by ketol-acid reductoisomerase: ilvC (FDN13_10030), ilvC (FDN13_12125).
Step 3: 3-Hydroxy-3-methyl-2-oxobutanoic acid => (R)-2,3-Dihydroxy-3-methylbutanoate. (R)-2,3-Dihydroxy-3-methylbutanoate + NADP+ <=> 3-Hydroxy-3-methyl-2-oxobutanoic acid + NADPH + H+ (R04440, EC 1.1.1.86). Catalysed by ketol-acid reductoisomerase: ilvC.
* Alternative to steps 2-3: (S)-2-Acetolactate => (R)-2,3-Dihydroxy-3-methylbutanoate. (R)-2,3-Dihydroxy-3-methylbutanoate + NADP+ <=> (S)-2-Acetolactate + NADPH + H+ (R04439, EC 1.1.1.86). Catalysed by ketol-acid reductoisomerase: ilvC.
Step 4: (R)-2,3-Dihydroxy-3-methylbutanoate => 3-Methyl-2-oxobutanoic acid. Reaction R04441. No gene is listed for this step.
Step 5: 3-Methyl-2-oxobutanoic acid <=> L-Valine. L-Valine + 2-Oxoglutarate <=> 3-Methyl-2-oxobutanoic acid + L-Glutamate (R01214, EC 2.6.1.42). Catalysed by branched-chain amino acid aminotransferase: FDN13_07490, FDN13_13055.
Step 6: New starting compound: 2-Oxobutanoate => (S)-2-Aceto-2-hydroxybutanoate. Pyruvate + 2-Oxobutanoate <=> (S)-2-Aceto-2-hydroxybutanoate + CO2 (R08648, EC 2.2.1.6). Catalysed by acetolactate synthase I/II/III large subunit: ilvB; acetolactate synthase I/III small subunit: ilvN.
Step 7: (S)-2-Aceto-2-hydroxybutanoate <=> (R)-3-Hydroxy-3-methyl-2-oxopentanoate (R05069, EC 1.1.1.86). Catalysed by ketol-acid reductoisomerase: ilvC.
Step 8: (R)-3-Hydroxy-3-methyl-2-oxopentanoate => (R)-2,3-Dihydroxy-3-methylpentanoate. (R)-2,3-Dihydroxy-3-methylpentanoate + NADP+ <=> (R)-3-Hydroxy-3-methyl-2-oxopentanoate + NADPH + H+ (R05068, EC 1.1.1.86). Catalysed by ketol-acid reductoisomerase: ilvC.
Step 9: (R)-2,3-Dihydroxy-3-methylpentanoate => (S)-3-Methyl-2-oxopentanoic acid. Reaction R05070. No gene is listed for this step.
Step 10: (S)-3-Methyl-2-oxopentanoic acid <=> L-Isoleucine. L-Isoleucine + 2-Oxoglutarate <=> (S)-3-Methyl-2-oxopentanoic acid + L-Glutamate (R02199, EC 2.6.1.42). Catalysed by branched-chain amino acid aminotransferase: FDN13_07490, FDN13_13055.

Reaction sequence 6 (genes listed for only part of it):
Step 1: Pyruvate => (R)-2-Methylmalate. Reaction R07399. No gene is listed for this step.
Step 2: (R)-2-Methylmalate => 2-Methylmaleate. (R)-2-Methylmalate <=> 2-Methylmaleate + H2O (R03896, EC 4.2.1.35). Catalysed by 3-isopropylmalate/(R)-2-methylmalate dehydratase large subunit: leuC; 3-isopropylmalate/(R)-2-methylmalate dehydratase small subunit: leuD.
Step 3: 2-Methylmaleate => D-erythro-3-Methylmalate. 2-Methylmaleate + H2O <=> D-erythro-3-Methylmalate (R03898, EC 4.2.1.35). Catalysed by 3-isopropylmalate/(R)-2-methylmalate dehydratase large subunit: leuC; 3-isopropylmalate/(R)-2-methylmalate dehydratase small subunit: leuD.
Step 4: D-erythro-3-Methylmalate => 2-Oxobutanoate. 2-Oxobutanoate + CO2 + NADH + H+ <=> D-erythro-3-Methylmalate + NAD+ (R00994, EC 1.1.1.85). Catalysed by 3-isopropylmalate dehydrogenase: leuB.

Further reactions:
* L-Aspartate => 4-Phospho-L-aspartate. ATP + L-Aspartate <=> ADP + 4-Phospho-L-aspartate (R00480, EC 2.7.2.4). Catalysed by aspartate kinase: dapG (FDN13_00470), dapG (FDN13_03890), FDN13_12970.
* 4-Phospho-L-aspartate => L-Aspartate 4-semialdehyde. L-Aspartate 4-semialdehyde + Orthophosphate + NADP+ <=> 4-Phospho-L-aspartate + NADPH + H+ (R02291, EC 1.2.1.11). Catalysed by aspartate-semialdehyde dehydrogenase: FDN13_04080.
* Links 2-Oxoglutarate + L-Phenylalanine and L-Glutamate + Phenylpyruvate. L-Phenylalanine + 2-Oxoglutarate <=> Phenylpyruvate + L-Glutamate (R00694, EC 2.6.1.1). Catalysed by aspartate aminotransferase: FDN13_00545, FDN13_00630.
* Links 2-Oxoglutarate + L-Tyrosine and L-Glutamate + 3-(4-Hydroxyphenyl)pyruvate. L-Tyrosine + 2-Oxoglutarate <=> 3-(4-Hydroxyphenyl)pyruvate + L-Glutamate (R00734, EC 2.6.1.1). Catalysed by aspartate aminotransferase: FDN13_00545, FDN13_00630.
* 2-Oxoglutarate => Succinyl-CoA. 2 Reduced ferredoxin + Succinyl-CoA + CO2 + 2 H+ <=> 2 Oxidized ferredoxin + 2-Oxoglutarate + CoA (R01197, EC 1.2.7.11, 1.2.7.3). Catalysed by 2-oxoglutarate/2-oxoacid ferredoxin oxidoreductase subunit alpha: vorB; 2-oxoglutarate/2-oxoacid ferredoxin oxidoreductase subunit beta: FDN13_11445; 2-oxoglutarate ferredoxin oxidoreductase subunit delta: FDN13_11435; 2-oxoglutarate ferredoxin oxidoreductase subunit gamma: FDN13_11450.
* 2-Oxoglutarate => Succinyl-CoA. 2-Oxoglutarate + CoA + NAD+ <=> Succinyl-CoA + CO2 + NADH + H+ (R08549, EC 1.2.1.105). Catalysed by dihydrolipoyl dehydrogenase: lpdA.
* 2-Oxoadipate => Glutaryl-CoA. 2-Oxoadipate + CoA + NAD+ <=> Glutaryl-CoA + CO2 + NADH + H+ (R01933, EC 1.2.1.-). Catalysed by dihydrolipoyl dehydrogenase: lpdA.
* 2-Oxoadipate <=> L-2-Aminoadipate. L-2-Aminoadipate + 2-Oxoglutarate <=> 2-Oxoadipate + L-Glutamate (R01939, EC 2.6.1.39). Catalysed by 2-aminoadipate transaminase: FDN13_00625.
* 3-Methyl-2-oxobutanoic acid => 2-Methylpropanoyl-CoA. 3-Methyl-2-oxobutanoic acid + CoA + NAD+ <=> 2-Methylpropanoyl-CoA + CO2 + NADH + H+ (R01210, EC 1.2.1.25). Catalysed by dihydrolipoyl dehydrogenase: lpdA.
* 2-Oxobutanoate => Propanoyl-CoA. 2 Oxidized ferredoxin + 2-Oxobutanoate + CoA <=> 2 Reduced ferredoxin + Propanoyl-CoA + CO2 + 2 H+ (R01199, EC 1.2.7.1). Catalysed by pyruvate ferredoxin oxidoreductase alpha subunit: porA; pyruvate ferredoxin oxidoreductase beta subunit: FDN13_03545; pyruvate ferredoxin oxidoreductase delta subunit: FDN13_03555; pyruvate ferredoxin oxidoreductase gamma subunit: FDN13_03560.
* 2-Oxobutanoate <=> (S)-2-Aminobutanoate. (S)-2-Aminobutanoate + 2-Oxoglutarate <=> 2-Oxobutanoate + L-Glutamate (R10991, EC 2.6.1.42). Catalysed by branched-chain amino acid aminotransferase: FDN13_07490, FDN13_13055.
* (S)-3-Methyl-2-oxopentanoic acid => (S)-2-Methylbutanoyl-CoA. (S)-3-Methyl-2-oxopentanoic acid + CoA + NAD+ <=> (S)-2-Methylbutanoyl-CoA + CO2 + NADH + H+ (R03171, EC 1.2.1.25). Catalysed by dihydrolipoyl dehydrogenase: lpdA.
* Oxaloacetate <=> L-Aspartate. L-Aspartate + 2-Oxoglutarate <=> Oxaloacetate + L-Glutamate (R00355, EC 2.6.1.1). Catalysed by aspartate aminotransferase: FDN13_00545, FDN13_00630.
* alpha-Isopropylmalate => (2R,3S)-3-Isopropylmalate. (2R,3S)-3-Isopropylmalate <=> alpha-Isopropylmalate (R10170, EC 4.2.1.33). Catalysed by 3-isopropylmalate/(R)-2-methylmalate dehydratase large subunit: leuC; 3-isopropylmalate/(R)-2-methylmalate dehydratase small subunit: leuD.
* (2R,3S)-3-Isopropylmalate => 4-Methyl-2-oxopentanoate. (2R,3S)-3-Isopropylmalate + NAD+ <=> 4-Methyl-2-oxopentanoate + CO2 + NADH + H+ (R10052, EC 1.1.1.85). Catalysed by 3-isopropylmalate dehydrogenase: leuB.
* 4-Methyl-2-oxopentanoate <=> L-Leucine. L-Leucine + 2-Oxoglutarate <=> 4-Methyl-2-oxopentanoate + L-Glutamate (R01090, EC 2.6.1.42). Catalysed by branched-chain amino acid aminotransferase: FDN13_07490, FDN13_13055.
* 4-Methyl-2-oxopentanoate => 3-Methylbutanoyl-CoA. 4-Methyl-2-oxopentanoate + CoA + NAD+ <=> 3-Methylbutanoyl-CoA + CO2 + NADH + H+ (R01651, EC 1.2.1.25). Catalysed by dihydrolipoyl dehydrogenase: lpdA.
* L-Alanine <=> Pyruvate. L-Alanine + Glyoxylate <=> Pyruvate + Glycine (R00369, EC 2.6.1.-). Catalysed by 2-aminoadipate transaminase: FDN13_00625.
* 2-(2'-Methylthio)ethylmalic acid <=> 3-(2'-Methylthio)ethylmalic acid (R08620, EC 4.2.1.170). Catalysed by 3-isopropylmalate/(R)-2-methylmalate dehydratase large subunit: leuC.
* Links 2-Oxo-5-methylthiopentanoic acid and Homomethionine. 2-Oxo-5-methylthiopentanoic acid + L-Amino acid <=> Homomethionine + 2-Oxo acid (R08622, EC 2.6.1.-). Catalysed by branched-chain amino acid aminotransferase: FDN13_07490, FDN13_13055.
* 2-(3'-Methylthio)propylmalic acid <=> 3-(3'-Methylthio)propylmalic acid (R08624, EC 4.2.1.170). Catalysed by 3-isopropylmalate/(R)-2-methylmalate dehydratase large subunit: leuC.
* Links 2-Oxo-6-methylthiohexanoic acid and Dihomomethionine. 2-Oxo-6-methylthiohexanoic acid + L-Amino acid <=> Dihomomethionine + 2-Oxo acid (R08626, EC 2.6.1.-). Catalysed by branched-chain amino acid aminotransferase: FDN13_07490, FDN13_13055.
* 2-(4'-Methylthio)butylmalic acid <=> 3-(4'-Methylthio)butylmalic acid (R08628, EC 4.2.1.170). Catalysed by 3-isopropylmalate/(R)-2-methylmalate dehydratase large subunit: leuC.
* 2-(5'-Methylthio)pentylmalic acid <=> 3-(5'-Methylthio)pentylmalic acid (R08634, EC 4.2.1.170). Catalysed by 3-isopropylmalate/(R)-2-methylmalate dehydratase large subunit: leuC.
* 2-(6'-Methylthio)hexylmalic acid <=> 3-(6'-Methylthio)hexylmalic acid (R08641, EC 4.2.1.170). Catalysed by 3-isopropylmalate/(R)-2-methylmalate dehydratase large subunit: leuC.
* 2-(7'-Methylthio)heptylmalic acid <=> 3-(7'-Methylthio)heptylmalic acid (R08645, EC 4.2.1.170). Catalysed by 3-isopropylmalate/(R)-2-methylmalate dehydratase large subunit: leuC.

Name of this pathway: 2-Oxocarboxylic acid metabolism - Caloramator sp. E03
KEGG pathway cale01210
Class: Pathway map

2-Oxocarboxylic acids, also called 2-oxo acids and alpha-keto acids, are the most elementary set of metabolites that includes pyruvate (2-oxopropanoate), 2-oxobutanoate, oxaloacetate (2-oxosuccinate) and 2-oxoglutarate. This diagram illustrates the architecture of chain extension and modification reaction modules for 2-oxocarboxylic acids. The chain extension module RM001 is a tricarboxylic pathway where acetyl-CoA derived carbon is used to extend the chain length by one. The chain modification modules RM002 (including RM032) and RM033, together with a reductive amination step (RC00006 or RC00036), generate basic and branched-chain amino acids, respectively. The modification module RM030 is used in the biosynthesis of glucosinolates, a class of plant secondary metabolites, for conversion to oxime followed by addition of thio-glucose moiety. Furthermore, the chain extension from 2-oxoadipate to 2-oxosuberate is followed by coenzyme B biosynthesis in methonogenic archaea.

Modules complete in this genome:
* Ornithine biosynthesis, glutamate => ornithine (M00028)
* Citrate cycle, first carbon oxidation, oxaloacetate => 2-oxoglutarate (M00010)
* Leucine biosynthesis, 2-oxoisovalerate => 2-oxoisocaproate (M00432)
* Pyruvate oxidation, pyruvate => acetyl-CoA (M00307)
